One subsystem of AGORA2 Campylobacter coli 7 1, a genome-scale metabolic model of Campylobacter coli 7 1, version 2.01: 4 reactions and 5 genes.

1. Retinol Dehydrogenase (All-Trans), EC 1.1.1.1, 1.1.1.105
   NAD+ + All-trans-Retinol <-> H+ + NADH + All-trans-Retinal  (cytosol)
   Genes: CCO4_RS04945 or WP_002813227.1

2. Retinol Isomerase (11-Cis), EC 5.2.1.7
   All-trans-Retinol <-> 11-cis-retinol  (cytosol)
   Genes: WP_002779151.1

3. Long-Chain-Alcohol O-Fatty-Acyltransferase, EC 2.3.1.75, 2.3.1.76, 2.3.1.135
   Palmitoyl-CoA (n-C16:0CoA) + 11-cis-retinol <-> 11-Cis-Retinyl-Palmitate + CoA  (cytosol)
   Genes: CCO4_RS04270 or WP_002781593.1

4. Acyl-CoA:retinol O-acyltransferase
   Acyl coenzyme A + All-trans-Retinol <-> Retinyl Ester + CoA + H+  (cytosol)
   Genes: WP_002781593.1 or CCO4_RS04270

Subsystem: Vitamin A metabolism